One subsystem of Lactobacillus nasuensis JCM 17158 (Tjmoutinho/Lactobacillus), a genome-scale metabolic model of Lacticaseibacillus nasuensis JCM 17158: 10 reactions and 9 genes.
The model file names no subsystems; reactions are grouped by the subsystem or pathway that their identifiers have in BiGG, VMH, KEGG or MetaCyc, so a group may be only a fragment of its pathway.

1. N-Ribosylnicotinamide:orthophosphate ribosyltransferase, EC 2.4.2.1
   Phosphate + N-Ribosylnicotinamide <-> H+ + Nicotinamide + Ribose 1-phosphate  (cytosol)
   Genes: 1291734_._4_._peg_._1435

2. Nicotinamide amidohydrolase, EC 3.5.1.19, 3.5.1.4
   H2O + Nicotinamide -> NH3 + Niacin  (cytosol)
   Genes: 1291734_._4_._peg_._368

3. Nicotinate D-ribonucleoside:orthophosphate ribosyltransferase, EC 2.4.2.1
   Phosphate + Nicotinate D-ribonucleoside <-> H+ + Niacin + Ribose 1-phosphate  (cytosol)
   Genes: 1291734_._4_._peg_._1435

4. Nicotinate D-ribonucleotide:diphosphate phosphoribosyltransferase, EC 2.4.2.11
   PPi + Nicotinate ribonucleotide <-> PRPP + Niacin  (cytosol)
   Genes: 1291734_._4_._peg_._1966

5. Nicotinate-nucleotide:pyrophosphate phosphoribosyltransferase (carboxylating), EC 2.4.2.19
   H+ + PRPP + Quinolinate -> CO2 + PPi + Nicotinate ribonucleotide  (cytosol)
   Genes: 1291734_._4_._peg_._1996

6. ATP:nicotinamide-nucleotide adenylyltransferase, EC 2.7.7.1, 2.7.7.18
   ATP + Nicotinate ribonucleotide <-> PPi + Deamido-NAD  (cytosol)
   Genes: 1291734_._4_._peg_._2169 or 1291734_._4_._peg_._2169

7. deamido-NAD+:ammonia ligase (AMP-forming), EC 6.3.1.5, 6.3.5.1
   ATP + NH3 + Deamido-NAD -> NAD + PPi + AMP + 2 H+  (cytosol)
   Genes: 1291734_._4_._peg_._1967

8. ATP:N-ribosylnicotinamide 5'-phosphotransferase, EC 2.7.1.22
   ATP + N-Ribosylnicotinamide <-> ADP + H+ + Nicotinamide ribonucleotide  (cytosol)
   Genes: 1291734_._4_._peg_._1827 or 1291734_._4_._peg_._999

9. ATP:nicotinamide-nucleotide adenylyltransferase, EC 2.7.7.1, 2.7.7.18
   ATP + Nicotinamide ribonucleotide <-> NAD + PPi  (cytosol)
   Genes: 1291734_._4_._peg_._2169

10. ATP:NAD+ 2'-phosphotransferase, EC 2.7.1.23
   ATP + NAD <-> NADP + ADP + H+  (cytosol)
   Genes: 1291734_._4_._peg_._1642

Genes: 1291734_._4_._peg_._1996, 1291734_._4_._peg_._368, 1291734_._4_._peg_._2169, 1291734_._4_._peg_._1435, 1291734_._4_._peg_._1966, 1291734_._4_._peg_._1827, 1291734_._4_._peg_._999, 1291734_._4_._peg_._1642, 1291734_._4_._peg_._1967

Subsystem: Nicotinate and nicotinamide metabolism